Streptococcus pneumoniae R6 (ModelSEED/ProjectNotebooks): Porphyrin and chlorophyll metabolism
Organism: Streptococcus pneumoniae R6
3 reactions and 3 genes.
The model file names no subsystems; reactions are grouped by the subsystem or pathway that their identifiers have in BiGG, VMH, KEGG or MetaCyc, so a group may be only a fragment of its pathway.

- H+ + tRNA-Glu + ATP + L-Glutamate => L-Glutamyl-tRNA-Glu + PPi + AMP in the cytosol. L-Glutamate:tRNA(Glu) ligase (AMP-forming) (EC 6.1.1.17, 6.1.1.24), encoded by peg_1878.
- 4 H+ + O2 + 4 Fe2+ <=> 2 H2O + 4 fe3 in the cytosol. Fe(II):oxygen oxidoreductase (EC 1.16.3.1), encoded by peg_1429.
- Protoporphyrin + Fe2+ <=> 2 H+ + Heme in the cytosol. Protoporphyrin ferro-lyase (EC 4.99.1.1), encoded by peg_914.

Genes: peg_1878, peg_1429, peg_914